Pyruvate metabolism in Thermovirga lienii DSM 17291
Subsystem of KBase model GCF_000233775.1, a genome-scale metabolic model of Thermovirga lienii DSM 17291. It holds 7 reactions and 8 genes.
The model file names no subsystems; reactions are grouped by the subsystem or pathway that their identifiers have in BiGG, VMH, KEGG or MetaCyc, so a group may be only a fragment of its pathway.

reaction | equation | compartment | EC | gene rule | PMID
rxn00161_c0: (S)-Malate:NADP+ oxidoreductase(oxaloacetate-decarboxylating) | NADP + L-Malate => NADPH + CO2 + Pyruvate | cytosol | 1.1.1.40 | TLIE_RS06385 and TLIE_RS09555 | -
rxn00162_c0: oxaloacetate carboxy-lyase (pyruvate-forming) | Oxaloacetate + H+ <=> CO2 + Pyruvate | cytosol | 1.1.1.38, 1.1.1.40, 4.1.1.112 | TLIE_RS02030 and TLIE_RS07670 | -
rxn00151_c0: ATP:pyruvate,phosphate phosphotransferase | ATP + Phosphate + Pyruvate <=> PPi + AMP + Phosphoenolpyruvate + 2 H+ | cytosol | 2.7.9.1 | TLIE_RS04015 | -
rxn00157_c0: Acetyl-CoA:formate C-acetyltransferase | Acetyl-CoA + Formate <=> CoA + Pyruvate | cytosol | 2.3.1.54 | TLIE_RS08155 or TLIE_RS08160 | -
rxn10878_c0: Pyruvate Oxidase (2) | H2O + 1.5 O2 + Phosphate + Pyruvate + H+ => CO2 + 2 H2O2 + Acetylphosphate | cytosol | - | - | -
rxn01274_c0: (R)-S-Lactoylglutathione hydrolase | H2O + (R)-S-Lactoylglutathione => GSH + H+ + D-Lactate | cytosol | 3.1.2.6 | TLIE_RS03175 | -
rxn00935_c0: (S)-Malate:(acceptor) oxidoreductase | FAD + H+ + L-Malate => Oxaloacetate + FADH2 | cytosol | 1.1.5.4 | - | -

Genes: TLIE_RS02030, TLIE_RS07670, TLIE_RS04015, TLIE_RS06385, TLIE_RS09555, TLIE_RS03175, TLIE_RS08155, TLIE_RS08160